One subsystem of SRR9220662.asm1 (Gibbons-Lab/2021_microbiome_course_data), a genome-scale metabolic model of an organism or community that the file does not name: 3 reactions and 4 genes.
The model file names no subsystems; reactions are grouped by the subsystem or pathway that their identifiers have in BiGG, VMH, KEGG or MetaCyc, so a group may be only a fragment of its pathway.

1. Phosphoribosylamine---glycine ligase, EC 6.3.4.13
   ATP + Glycine + 5-Phospho-beta-D-ribosylamine <=> ADP + N1-(5-Phospho-D-ribosyl)glycinamide + H+ + Phosphate  (cytosol)
   Genes: k141_177_2

2. Phosphoribosylformylglycinamidine cyclo-ligase, EC 6.3.3.1
   ATP + 2-(Formamido)-N1-(5-phospho-D-ribosyl)acetamidine => ADP + 5-amino-1-(5-phospho-D-ribosyl)imidazole + Phosphate + H+  (cytosol)
   Genes: k141_145_9

3. Phosphoribosylaminoimidazole carboxylase  ATP dependent
   5-amino-1-(5-phospho-D-ribosyl)imidazole + ATP + CO2 + H2O => 5-amino-1-(5-phospho-D-ribosyl)imidazole-4-carboxylate + ADP + 2 H+ + Phosphate  (cytosol)
   Genes: k141_102_11 and k141_102_12

Subsystem: Purine metabolism (De novo)